bin13.mdl (vicru93/Community-scale-metabolic-modelling-in-AD): Histidine metabolism
Organism: an organism or community that the file does not name
15 reactions and 20 genes.
The model file names no subsystems; reactions are grouped by the subsystem or pathway that their identifiers have in BiGG, VMH, KEGG or MetaCyc, so a group may be only a fragment of its pathway.

reaction | equation | compartment | EC | gene rule | PMID
rxn01642_c0: 4-imidazolone-5-propanoate amidohydrolase | H2O + H+ + 4-Imidazolone-5-propanoate → N-Formimino-L-glutamate | cytosol | 3.5.2.7 | bin13.fa_assembly.RAST.CDS.1533_mRNA and bin13.fa_assembly.RAST.CDS.1533 | -
rxn01641_c0: 5-Formiminotetrahydrofolate:L-glutamate N-formiminotransferase | L-Glutamate + 5-Formiminotetrahydrofolate ⇌ Tetrahydrofolate + N-Formimino-L-glutamate | cytosol | 2.1.2.5 | (bin13.fa_assembly.RAST.CDS.2383 and bin13.fa_assembly.RAST.CDS.557 and bin13.fa_assembly.RAST.CDS.1570) or (bin13.fa_assembly.RAST.CDS.2383 and bin13.fa_assembly.RAST.CDS.557 and bin13.fa_assembly.RAST.CDS.1570) | -
rxn02853_c0: Imidazole acetaldehyde:NAD+ oxidoreductase | H2O + NAD + Imidazole acetaldehyde → NADH + 2 H+ + 4-Imidazoleacetate | cytosol | 1.2.1.3 | bin13.fa_assembly.RAST.CDS.659 and bin13.fa_assembly.RAST.CDS.554 and bin13.fa_assembly.RAST.CDS.865_mRNA and bin13.fa_assembly.RAST.CDS.659_mRNA and bin13.fa_assembly.RAST.CDS.1670_mRNA and bin13.fa_assembly.RAST.CDS.865 and bin13.fa_assembly.RAST.CDS.1670 and bin13.fa_assembly.RAST.CDS.554_mRNA | -
rxn02085_c0: 4,5-Dihydro-4-oxo-5-imidazolepropanoate hydro-lyase | H+ + 4-Imidazolone-5-propanoate ⇌ H2O + Urocanate | cytosol | 4.2.1.49 | bin13.fa_assembly.RAST.CDS.1534 and bin13.fa_assembly.RAST.CDS.1534_mRNA | -
rxn00789_c0: 1-(5-phospho-D-ribosyl)-ATP:diphosphate phospho-alpha-D-ribosyl-transferase | ATP + PRPP → PPi + H+ + Phosphoribosyl-ATP | cytosol | 2.4.2.17 | - | -
rxn02834_c0: Phosphoribosyl-ATP pyrophosphohydrolase | H2O + Phosphoribosyl-ATP → PPi + 2 H+ + Phosphoribosyl-AMP | cytosol | 3.6.1.31 | bin13.fa_assembly.RAST.CDS.2138 | -
rxn02835_c0: 1-(5-phospho-D-ribosyl)-AMP 1,6-hydrolase | H2O + Phosphoribosyl-AMP ⇌ phosphoribosylformiminoaicar-phosphate | cytosol | 3.5.4.19 | bin13.fa_assembly.RAST.CDS.2138 | -
rxn03175_c0: N-(5'-Phospho-D-ribosylformimino)-5-amino-1- (5''-phospho-D-ribosyl)-4-imidazolecarboxamide ketol-isomerase | H+ + phosphoribosylformiminoaicar-phosphate → phosphoribulosylformimino-AICAR-phosphate | cytosol | 5.3.1.16 | - | -
rxn03135_c0: Imidazole-glycerol-3-phosphate synthase | L-Glutamine + phosphoribulosylformimino-AICAR-phosphate → D-erythro-imidazol-glycerol-phosphate + L-Glutamate + 2 H+ + AICAR | cytosol | 2.4.2.-, 4.3.2.10, 4.1.3.- | - | -
rxn02320_c0: 5-Amino-2-oxopentanoate:2-oxoglutarate aminotransferase | imidazole acetol-phosphate + L-Glutamate → L-histidinol-phosphate + 2-Oxoglutarate | cytosol | 2.6.1.9 | - | -
rxn02160_c0: L-Histidinol-phosphate phosphohydrolase | H2O + L-histidinol-phosphate → Phosphate + L-Histidinol | cytosol | 3.1.3.15 | - | -
rxn02159_c0: L-Histidinol:NAD+ oxidoreductase | NAD + L-Histidinol ⇌ NADH + H+ + L-Histidinal | cytosol | 1.1.1.23 | bin13.fa_assembly.RAST.CDS.1625 and bin13.fa_assembly.RAST.CDS.1625_mRNA | -
rxn00863_c0: L-Histidinal:NAD+ oxidoreductase | H2O + NAD + L-Histidinal → NADH + 2 H+ + L-Histidine | cytosol | 1.1.1.23 | bin13.fa_assembly.RAST.CDS.1625 and bin13.fa_assembly.RAST.CDS.1625_mRNA | -
rxn00867_c0: L-histidine ammonia-lyase (urocanate-forming) | L-Histidine → NH3 + Urocanate | cytosol | 4.3.1.3 | bin13.fa_assembly.RAST.CDS.555 and bin13.fa_assembly.RAST.CDS.555_mRNA | -
rxn02473_c0: D-erythro-1-(Imidazol-4-yl)glycerol 3-phosphate hydro-lyase | D-erythro-imidazol-glycerol-phosphate → H2O + imidazole acetol-phosphate | cytosol | 4.2.1.19 | - | -

Genes: bin13.fa_assembly.RAST.CDS.555, bin13.fa_assembly.RAST.CDS.555_mRNA, bin13.fa_assembly.RAST.CDS.1625, bin13.fa_assembly.RAST.CDS.1625_mRNA, bin13.fa_assembly.RAST.CDS.2138, bin13.fa_assembly.RAST.CDS.1533_mRNA, bin13.fa_assembly.RAST.CDS.1533, bin13.fa_assembly.RAST.CDS.659, bin13.fa_assembly.RAST.CDS.554, bin13.fa_assembly.RAST.CDS.865_mRNA, bin13.fa_assembly.RAST.CDS.659_mRNA, bin13.fa_assembly.RAST.CDS.1670_mRNA, bin13.fa_assembly.RAST.CDS.865, bin13.fa_assembly.RAST.CDS.1670, bin13.fa_assembly.RAST.CDS.554_mRNA, bin13.fa_assembly.RAST.CDS.1534, bin13.fa_assembly.RAST.CDS.1534_mRNA, bin13.fa_assembly.RAST.CDS.2383, bin13.fa_assembly.RAST.CDS.557, bin13.fa_assembly.RAST.CDS.1570